One subsystem of IAI1 (PaulineGHG/aucomana), a genome-scale metabolic model of an organism or community that the file does not name: 4 reactions and 6 genes.

- D-mannonate => 2-dehydro-3-deoxy-D-gluconate + H2O in the cytosol. mannonate hydrolase, encoded by ECIAI1_4538.
- 2-dehydro-3-deoxy-D-gluconate + ATP => H+ + 2-dehydro-3-deoxy-D-gluconate 6-phosphate + ADP in the cytosol. ketodeoxygluconokinase, encoded by (ECIAI1_1835) or (ECIAI1_3677).
- 2-dehydro-3-deoxy-D-gluconate 6-phosphate => D-glyceraldehyde 3-phosphate + pyruvate in the cytosol. multifunctional 2-keto-3-deoxygluconate 6-phosphate aldolase and 2-keto-4-hydroxyglutarate aldolase and oxaloacetate decarboxylase, encoded by (ECIAI1_1923) or (ECIAI1_3871).
- D-mannonate + NAD+ <=> D-fructuronate + NADH + H+ in the cytosol. D-mannonate oxidoreductase, NAD-binding, encoded by ECIAI1_4539.

Genes: ECIAI1_1835, ECIAI1_3677, ECIAI1_1923, ECIAI1_3871, ECIAI1_4538, ECIAI1_4539

Subsystem: D-fructuronate degradation